C_beijerinckii_791 (DriesClose/Validation-PaRMMoSaHN): phosphatidate metabolism, as a signaling molecule
Organism: an organism or community that the file does not name
14 reactions and 1 gene.

- ATP + 1,2-Diacyl-sn-glycerol <-> ADP + 1,2-diacyl-sn-glycerol 3-phosphate in the cytosol. ATP:1,2-diacylglycerol 3-phosphotransferase (EC 2.7.1.107), encoded by HFBJIN_03130.
- ATP + 1,2-Diacyl-sn-glycerol didodecanoyl -> ADP + 1,2-didodecanoyl-sn-glycerol 3-phosphate in the cytosol. diacylglycerol kinase (n-C12:0) (EC 2.7.1.107), encoded by HFBJIN_03130.
- ATP + 1,2-Diacyl-sn-glycerol ditetradecanoyl -> ADP + 1,2-ditetradecanoyl-sn-glycerol 3-phosphate in the cytosol. diacylglycerol kinase (n-C14:0) (EC 2.7.1.107), encoded by HFBJIN_03130.
- ATP + 1,2-Diacyl-sn-glycerol ditetradec-7-enoyl -> ADP + 1,2-ditetradec-7-enoyl-sn-glycerol 3-phosphate in the cytosol. diacylglycerol kinase (n-C14:1) (EC 2.7.1.107), encoded by HFBJIN_03130.
- ATP + 1,2-Diacyl-sn-glycerol dihexadecanoyl -> ADP + 1,2-dihexadecanoyl-sn-glycerol 3-phosphate in the cytosol. diacylglycerol kinase (n-C16:0) (EC 2.7.1.107), encoded by HFBJIN_03130.
- ATP + 1,2-Diacyl-sn-glycerol dihexadec-9-enoyl -> ADP + 1,2-dihexadec-9-enoyl-sn-glycerol 3-phosphate in the cytosol. diacylglycerol kinase (n-C16:1) (EC 2.7.1.107), encoded by HFBJIN_03130.
- ATP + 1,2-Diacyl-sn-glycerol dioctadecanoyl -> ADP + 1,2-dioctadecanoyl-sn-glycerol 3-phosphate in the cytosol. diacylglycerol kinase (n-C18:0) (EC 2.7.1.107), encoded by HFBJIN_03130.
- ATP + 1,2-Diacyl-sn-glycerol dioctadec-11-enoyl -> ADP + 1,2-dioctadec-11-enoyl-sn-glycerol 3-phosphate in the cytosol. diacylglycerol kinase (n-C18:1) (EC 2.7.1.107), encoded by HFBJIN_03130.
- ATP + 1,2-Diisoheptadecanoyl-sn-glycerol -> ADP + 1,2-diisoheptadecanoyl-sn-glycerol 3-phosphate in the cytosol. isoheptadecanoyl-Diacylglycerol kinase (EC 2.7.1.107), encoded by HFBJIN_03130.
- ATP + 1,2-Dianteisoheptadecanoyl-sn-glycerol -> ADP + 1,2-dianteisoheptadecanoyl-sn-glycerol 3-phosphate in the cytosol. anteisoheptadecanoyl-Diacylglycerol kinase (EC 2.7.1.107), encoded by HFBJIN_03130.
- ATP + 1,2-Diisotetradecanoyl-sn-glycerol -> ADP + 1,2-diisotetradecanoyl-sn-glycerol 3-phosphate in the cytosol. isotetradecanoyl-Diacylglycerol kinase (EC 2.7.1.107), encoded by HFBJIN_03130.
- ATP + 1,2-Diisopentadecanoyl-sn-glycerol -> ADP + 1,2-diisopentadecanoyl-sn-glycerol 3-phosphate in the cytosol. isopentadecanoyl-Diacylglycerol kinase (EC 2.7.1.107), encoded by HFBJIN_03130.
- ATP + 1,2-Dianteisopentadecanoyl-sn-glycerol -> ADP + 1,2-dianteisopentadecanoyl-sn-glycerol 3-phosphate in the cytosol. anteisopentadecanoyl-Diacylglycerol kinase (EC 2.7.1.107), encoded by HFBJIN_03130.
- ATP + 1,2-Diisohexadecanoyl-sn-glycerol -> ADP + 1,2-diisohexadecanoyl-sn-glycerol 3-phosphate in the cytosol. isohexadecanoyl-Diacylglycerol kinase (EC 2.7.1.107), encoded by HFBJIN_03130.